One subsystem of Path2Models BMID000000140285, a genome-scale metabolic model of Salinibacter ruber (strain M8): 24 reactions and 30 genes.
The model assigns no subsystems; reactions are grouped by the KEGG pathway of their KEGG reaction, so a group may be only a fragment of its pathway. Arrows are two-way because the pipeline did not curate directions.

1. isocitrate hydro-lyase (cis-aconitate-forming), EC 4.2.1.3
   H2O + cis-aconitate(3-) <=> isocitrate(3-)  (intracellular)
   Genes: SRM_01670 or SRM_02074
   KEGG R01900

2. citrate hydro-lyase (cis-aconitate-forming), EC 4.2.1.3, 4.2.1.4
   H2O + cis-aconitate(3-) <=> citrate  (intracellular)
   Genes: SRM_01670 or SRM_02074 or MetaCyc_GCIK_2029_MONOMER or MetaCyc_GCIK_2191_MONOMER
   KEGG R01325

3. acetyl-CoA:oxaloacetate C-acetyltransferase (thioester-hydrolysing), EC 2.3.3.1, 2.3.3.3, 4.1.3.7
   H2O + acetyl-CoA(4-) + oxaloacetate <=> H(+) + CoA + citrate  (intracellular)
   Genes: SRM_00569 or MetaCyc_GCIK_2453_MONOMER
   KEGG R00351

4. Acetyl-CoA:acetyl-CoA C-acetyltransferase, EC 2.3.1.16, 2.3.1.9
   CoA + acetoacetyl-CoA(4-) <=> 2 acetyl-CoA(4-)  (intracellular)
   Genes: SRM_01745
   KEGG R00238

5. acetyl-CoA:glyoxylate C-acetyltransferase (thioester-hydrolysing, carboxymethyl-forming), EC 2.3.3.9, 4.1.3.2
   H2O + acetyl-CoA(4-) + glyoxylate <=> H(+) + CoA + (S)-malate  (intracellular)
   KEGG R00472

6. (S)-malate:NAD+ oxidoreductase, EC 1.1.1.299, 1.1.1.37, 1.1.1.38
   H(+) + NADH(2-) + oxaloacetate <=> NAD(+) + (S)-malate  (intracellular)
   Genes: SRM_01768 or MetaCyc_GCIK_2638_MONOMER
   KEGG R00342

7. (S)-Malate:CoA ligase (ADP-forming), EC 6.2.1.9
   CoA + ATP + (S)-malate <=> (S)-malyl-CoA + ADP + phosphate  (intracellular)
   KEGG R01256

8. (3S)-3-carboxy-3-hydroxypropanoyl-CoA glyoxylate-lyase (acetyl-CoA-forming), EC 4.1.3.24
   acetyl-CoA(4-) + glyoxylate <=> (S)-malyl-CoA  (intracellular)
   KEGG R00473

9. D-Glycerate:NAD+ 2-oxidoreductase, EC 1.1.1.26, 1.1.1.29, 1.1.1.79, 1.1.1.81
   H(+) + NADH(2-) + 3-hydroxypyruvate <=> D-glycerate + NAD(+)  (intracellular)
   Genes: SRM_01748
   KEGG R01388

10. D-Glycerate:NADP+ 2-oxidoreductase, EC 1.1.1.79, 1.1.1.81, 1.1.1.92
   H(+) + 3-hydroxypyruvate + NADPH <=> D-glycerate + NADP(+)  (intracellular)
   Genes: SRM_01748 or MetaCyc_GCIK_3218_MONOMER
   KEGG R01392

11. glycine synthase, EC 1.4.4.2, 1.8.1.4, 2.1.2.10
   glycine + (6S)-5,6,7,8-tetrahydrofolate + NAD(+) <=> NADH(2-) + CO(2) + NH4(+) + (6R)-5,10-methylenetetrahydrofolate  (intracellular)
   Genes: SRM_02293 or SRM_01817
   KEGG R01221

12. 5,10-Methylenetetrahydrofolate:glycine hydroxymethyltransferase, EC 2.1.2.1
   (6R)-5,10-methylenetetrahydrofolate + H2O + glycine <=> L-serine + (6S)-5,6,7,8-tetrahydrofolate  (intracellular)
   Genes: SRM_00954 or SRM_01817 or MetaCyc_GCIK_2458_MONOMER
   KEGG R00945

13. L-Serine:glyoxylate aminotransferase, EC 2.6.1.45
   L-serine + glyoxylate <=> glycine + 3-hydroxypyruvate  (intracellular)
   Genes: SRM_00954
   KEGG R00588

14. 10-Formyltetrahydrofolate amidohydrolase, EC 3.5.1.10
   H2O + 10-formyltetrahydrofolate(2-) <=> H(+) + formate + (6S)-5,6,7,8-tetrahydrofolate  (intracellular)
   KEGG R00944

15. N-Formyl-L-kynurenine amidohydrolase, EC 3.5.1.9
   H(+) + L-kynurenine zwitterion + formate <=> N-formyl-L-kynurenine zwitterion + H2O  (intracellular)
   Genes: SRM_01702
   KEGG R01959

16. L-Glutamate:ammonia ligase (ADP-forming), EC 6.3.1.2
   H(+) + L-glutamine zwitterion + ADP + phosphate <=> NH4(+) + ATP + L-glutamate  (intracellular)
   Genes: SRM_00461 or MetaCyc_GCIK_2440_MONOMER
   KEGG R00253

17. L-glutamate:ferredoxin oxidoreductase (transaminating), EC 1.4.7.1
   2 H(+) + 2 reduced ferredoxin + 2-oxoglutarate + L-glutamine zwitterion <=> 2 oxidized ferredoxin + 2 L-glutamate  (intracellular)
   Genes: MetaCyc_GCIK_2454_MONOMER
   KEGG R00021

18. (R)-Methylmalonyl-CoA CoA-carbonylmutase, EC 5.4.99.2
   succinyl-CoA(5-) <=> (R)-methylmalonyl-CoA(5-)  (intracellular)
   Genes: SRM_01894 or SRM_02003 or SRM_02004
   KEGG R00833

19. Propanoyl-CoA:carbon-dioxide ligase (ADP-forming), EC 6.4.1.3
   H(+) + (S)-methylmalonyl-CoA(5-) + ADP + phosphate <=> ATP + bicarbonate + propionyl-CoA(4-)  (intracellular)
   Genes: SRM_00544 or SRM_02473
   KEGG R01859

20. D-Ribulose 1,5-bisphosphate oxygenase, EC 4.1.1.-, 4.1.1.39
   2 H(+) + 3-phospho-D-glycerate + 2-phosphonatoglycolate(3-) <=> D-ribulose 1,5-bisphosphate(4-) + dioxygen  (intracellular)
   Genes: SRM_01909
   KEGG R03140

21. hydrogen-peroxide:hydrogen-peroxide oxidoreductase, EC 1.11.1.21, 1.11.1.6
   2 H2O + dioxygen <=> 2 hydrogen peroxide  (intracellular)
   Genes: MetaCyc_GCIK_2570_MONOMER
   KEGG R00009

22. (3R)-3-Hydroxybutanoyl-CoA hydro-lyase, EC 1.1.1.36, 4.2.1.55
   H2O + crotonoyl-CoA(4-) <=> (R)-3-hydroxybutanoyl-CoA(4-)  (intracellular)
   Genes: MetaCyc_GCIK_2326_MONOMER
   KEGG R03027

23. 2-Phosphoglycolate phosphohydrolase, EC 3.1.3.18
   H2O + 2-phosphonatoglycolate(3-) <=> glycolate + phosphate  (intracellular)
   Genes: MetaCyc_GCIK_627_MONOMER or MetaCyc_GCIK_2463_MONOMER
   KEGG R01334

24. glycolate:acceptor 2-oxidoreductase, EC 1.1.99.14
   AH2 + glyoxylate <=> glycolate + an oxidized electron acceptor  (intracellular)
   Genes: MetaCyc_GCIK_2430_MONOMER
   KEGG R00476

Subsystem: Glyoxylate and dicarboxylate metabolism